One subsystem of 1261068.4 (emmamglass/Gardnerella_Pangenome), a genome-scale metabolic model of Gardnerella vaginalis JCP8151B: 5 reactions and 6 genes.
The model file names no subsystems; reactions are grouped by the subsystem or pathway that their identifiers have in BiGG, VMH, KEGG or MetaCyc, so a group may be only a fragment of its pathway.
The model names genes by KEGG entries, such as gva:HMPREF0424_0663. These are probably homologs, not this organism's own genes.

reaction | equation | compartment | EC | gene rule | PMID
2-Hydroxybutyrate:NAD+ oxidoreductase | 2-Hydroxybutyrate + NAD ⇌ 2-Oxobutyrate + NADH + H+ | cytosol | 1.1.1.27 | gva:HMPREF0424_0663 or gvg:HMPREF0421_20527 | -
2-Oxobutanoate formate lyase | CoA + 2-Oxobutyrate ⇌ Formate + Propionyl-CoA | cytosol | 2.3.1.-, 2.3.1.54 | gvg:HMPREF0421_20633 | -
PTAALT-RXN | Phosphate + Propionyl-CoA ⇌ CoA + Propionyl phosphate | cytosol | 2.3.1.-, 2.3.1.222, 2.3.1.8 | gvh:HMPREF9231_0975 | -
ATP:propanoate phosphotransferase | Propionate + ATP ⇌ Propionyl phosphate + ADP | cytosol | 2.7.2.1, 2.7.2.15 | gvh:HMPREF9231_0976 | -
Propane-1,2-diol:NAD+ oxidoreductase | 1,2-Propanediol + NAD ⇌ NADH + H+ + L-Lactaldehyde | cytosol | 1.1.1.77 | gvh:HMPREF9231_0868 | -

Genes: gva:HMPREF0424_0663, gvg:HMPREF0421_20527, gvh:HMPREF9231_0868, gvg:HMPREF0421_20633, gvh:HMPREF9231_0976, gvh:HMPREF9231_0975

Subsystem: Propanoate metabolism